Anaplerotic Reactions in an organism or community that the file does not name
Subsystem of ZS_bin_18_pep (JianfengLiu1/Biohydrogen_GEMs_iMeta), a genome-scale metabolic model of an organism or community that the file does not name. It holds 3 reactions and 2 genes.
The model file names no subsystems; reactions are grouped by the subsystem or pathway that their identifiers have in BiGG, VMH, KEGG or MetaCyc, so a group may be only a fragment of its pathway.

- L-Malate + Nicotinamide adenine dinucleotide => CO2 + Nicotinamide adenine dinucleotide - reduced + Pyruvate in the cytosol. Malic enzyme (NAD) (EC 1.1.1.38, 1.1.1.39), encoded by ZS_bin_18_GM000691. Rhea 12653, 12654; KEGG R00214; MetaNetX MNXR101446.
- L-Malate + Nicotinamide adenine dinucleotide phosphate => CO2 + Nicotinamide adenine dinucleotide phosphate - reduced + Pyruvate in the cytosol. Malic enzyme (NADP) (EC 1.1.1.40), encoded by ZS_bin_18_GM000691. Rhea 18253, 18254; KEGG R00216; MetaNetX MNXR101443.
- H2O + Diphosphate => H+ + 2 Phosphate in the cytosol. Inorganic diphosphatase (EC 3.6.1.1), encoded by ZS_bin_18_GM000321. Rhea 24576, 24577; KEGG R00004; MetaNetX MNXR100808.